Purine and Pyrimidine Biosynthesis in Alistipes shahii WAL 8301
Subsystem of EMBL GEMs Alistipes shahii WAL 8301, a genome-scale metabolic model of Alistipes shahii WAL 8301. It holds 24 reactions and 20 genes.
The model file names no subsystems; reactions are grouped by the subsystem or pathway that their identifiers have in BiGG, VMH, KEGG or MetaCyc, so a group may be only a fragment of its pathway.

1. Adenylosuccinate synthase, EC 6.3.4.4
   L-Aspartate + GTP + IMP -> N6-(1,2-Dicarboxyethyl)-AMP + GDP + 2 H+ + Phosphate  (cytosol)
   Genes: NQ492_RS13865 [WP_015545934_1]

2. Adenylsuccinate lyase, EC 4.3.2.2
   N6-(1,2-Dicarboxyethyl)-AMP <-> AMP + Fumarate  (cytosol)
   Genes: purB [WP_015547451_1]

3. Adenylosuccinate lyase, EC 4.3.2.2
   (S)-2-[5-Amino-1-(5-phospho-D-ribosyl)imidazole-4-carboxamido]succinate <-> 5-Amino-1-(5-Phospho-D-ribosyl)imidazole-4-carboxamide + Fumarate  (cytosol)
   Genes: purB [WP_015547451_1]

4. Phosphoribosylaminoimidazolecarboxamide formyltransferase, EC 2.1.2.3
   10-Formyltetrahydrofolate + 5-Amino-1-(5-Phospho-D-ribosyl)imidazole-4-carboxamide <-> 5-Formamido-1-(5-phospho-D-ribosyl)imidazole-4-carboxamide + 5,6,7,8-Tetrahydrofolate  (cytosol)
   Genes: purH [WP_022061307_1]

5. IMP cyclohydrolase, EC 3.5.4.10
   H2O + IMP <-> 5-Formamido-1-(5-phospho-D-ribosyl)imidazole-4-carboxamide  (cytosol)
   Genes: purH [WP_022061307_1]

6. Phosphoribosylglycinamide formyltransferase, EC 2.1.2.2
   10-Formyltetrahydrofolate + N1-(5-Phospho-D-ribosyl)glycinamide <-> N2-Formyl-N1-(5-phospho-D-ribosyl)glycinamide + H+ + 5,6,7,8-Tetrahydrofolate  (cytosol)
   Genes: WP_015546065.1 or purN [WP_015547966_1]

7. Phosphoribosylformylglycinamidine synthase, EC 6.3.5.3
   ATP + N2-Formyl-N1-(5-phospho-D-ribosyl)glycinamide + L-Glutamine + H2O -> ADP + 2-(Formamido)-N1-(5-phospho-D-ribosyl)acetamidine + L-Glutamate + H+ + Phosphate  (cytosol)
   Genes: NQ492_RS03640 [WP_015547971_1]

8. Phosphoribosylaminoimidazole carboxylase, EC 6.3.4.18
   5-amino-1-(5-phospho-D-ribosyl)imidazole + ATP + Bicarbonate -> 5-phosphoribosyl-5-carboxyaminoimidazole + ADP + H+ + Phosphate  (cytosol)
   Genes: purK [WP_015547972_1]

9. Phosphoribosylaminoimidazole carboxylase (mutase rxn), EC 5.4.99.18
   5-amino-1-(5-phospho-D-ribosyl)imidazole-4-carboxylate <-> 5-phosphoribosyl-5-carboxyaminoimidazole  (cytosol)
   Genes: purE [WP_015547973_1]

10. Aspartate carbamoyltransferase, EC 2.1.3.2
   L-Aspartate + Carbamoyl phosphate -> N-Carbamoyl-L-aspartate + H+ + Phosphate  (cytosol)

11. Dihydroorotase, EC 3.5.2.3
   (S)-Dihydroorotate + H2O <-> N-Carbamoyl-L-aspartate + H+  (cytosol)
   Genes: NQ492_RS03705 [WP_015547983_1]

12. CTP synthase (glutamine), EC 6.3.4.2
   ATP + L-Glutamine + H2O + UTP -> ADP + CTP + L-Glutamate + 2 H+ + Phosphate  (cytosol)
   Genes: NQ492_RS12530 [WP_015546763_1]

13. Dihydoorotic acid dehydrogenase (quinone8)
   (S)-Dihydroorotate + Ubiquinone-8 -> Orotate + Ubiquinol-8  (cytosol)
   Genes: WP_044054434.1

14. Orotate phosphoribosyltransferase, EC 2.4.2.10
   Orotidine 5'-phosphate + Diphosphate <-> Orotate + 5-Phospho-alpha-D-ribose 1-diphosphate  (cytosol)
   Genes: pyrE [WP_015547975_1]

15. Glutamine phosphoribosyldiphosphate amidotransferase, EC 2.4.2.14
   L-Glutamine + H2O + 5-Phospho-alpha-D-ribose 1-diphosphate -> L-Glutamate + Diphosphate + 5-Phospho-beta-D-ribosylamine  (cytosol)
   Genes: purF [WP_015547968_1]

16. Phosphoribosylglycinamide synthase, EC 6.3.4.13
   ATP + Glycine + 5-Phospho-beta-D-ribosylamine <-> ADP + N1-(5-Phospho-D-ribosyl)glycinamide + H+ + Phosphate  (cytosol)
   Genes: purD [WP_015547965_1]

17. GAR transformylase-T, EC 2.1.2.-
   ATP + Formate + N1-(5-Phospho-D-ribosyl)glycinamide -> ADP + N2-Formyl-N1-(5-phospho-D-ribosyl)glycinamide + H+ + Phosphate  (cytosol)
   Genes: WP_015546065.1

18. Dihydroorotic acid (menaquinone-8)
   (S)-Dihydroorotate + Menaquinone 8 -> Menaquinol 8 + Orotate  (cytosol)
   Genes: WP_044054434.1

19. Dihydoorotic acid dehydrogenase  irreversible, EC 1.3.99.11
   (S)-Dihydroorotate + O2 -> Hydrogen peroxide + Orotate  (cytosol)
   Genes: WP_044054434.1 or (NQ492_RS03685 [WP_015547979_1] and NQ492_RS03690 [WP_015547980_1])

20. IMP dehydrogenase, EC 1.1.1.205
   H2O + IMP + NAD+ -> H+ + NADH + Xanthosine 5'-phosphate  (cytosol)
   Genes: guaB [WP_015546570_1]

21. GMP synthase, EC 6.3.5.2
   ATP + Ammonium + Xanthosine 5'-phosphate -> AMP + GMP + 2 H+ + Diphosphate  (cytosol)
   Genes: guaA [WP_015546572_1]

22. GMP synthase, EC 6.3.5.2
   ATP + L-Glutamine + H2O + Xanthosine 5'-phosphate -> AMP + L-Glutamate + GMP + 2 H+ + Diphosphate  (cytosol)
   Genes: guaA [WP_015546572_1]

23. Orotidine-5'-phosphate decarboxylase, EC 4.1.1.23
   H+ + Orotidine 5'-phosphate -> CO2 + UMP  (cytosol)
   Genes: pyrF [WP_015547978_1]

24. Phosphoribosylaminoimidazolesuccinocarboxamide synthase, EC 6.3.2.6
   5-amino-1-(5-phospho-D-ribosyl)imidazole-4-carboxylate + L-Aspartate + ATP -> (S)-2-[5-Amino-1-(5-phospho-D-ribosyl)imidazole-4-carboxamido]succinate + ADP + H+ + Phosphate  (cytosol)
   Genes: purC [WP_015547969_1]